Terpenoid backbone biosynthesis - Aquimarina sp. AD10
KEGG pathway aqd00900
Organism: Aquimarina sp. AD10 (Prokaryotes > Bacteria > Bacteroidota > Aquimarina)
The steps and any description are KEGG's general ones. This genome's genes are matched to them by orthology.
Only part of this genome's gene assignments is listed here.
Class: Metabolism > Metabolism of terpenoids and polyketides

Reactions:
Acetyl-CoA <=> Acetoacetyl-CoA. 2 Acetyl-CoA <=> CoA + Acetoacetyl-CoA (R00238, EC 2.3.1.9). Catalysed by acetyl-CoA C-acetyltransferase: D1816_05795, D1816_20085.
D-Glyceraldehyde 3-phosphate + Pyruvate <=> 1-Deoxy-D-xylulose 5-phosphate. Pyruvate + D-Glyceraldehyde 3-phosphate <=> 1-Deoxy-D-xylulose 5-phosphate + CO2 (R05636, EC 2.2.1.7). Catalysed by 1-deoxy-D-xylulose-5-phosphate synthase: dxs (D1816_13635).
